EMBL GEMs Peptoniphilus timonensis JC401: Alanine and Aspartate Metabolism
Organism: Peptoniphilus timonensis JC401
5 reactions and 5 genes.
The model file names no subsystems; reactions are grouped by the subsystem or pathway that their identifiers have in BiGG, VMH, KEGG or MetaCyc, so a group may be only a fragment of its pathway.

- 2-Oxoglutarate + L-Alanine ⇌ L-Glutamate + Pyruvate in the cytosol. L-alanine transaminase (EC 2.6.1.2), encoded by WP_019137947.1 or WP_040542786.1.
- 2-Oxoglutarate + L-Aspartate ⇌ L-Glutamate + Oxaloacetate in the cytosol. Aspartate transaminase (EC 2.6.1.1), encoded by WP_019137947.1 or WP_019138644.1 or WP_040542786.1.
- D-Alanine + FAD + H2O → FADH2 + Ammonium + Pyruvate in the cytosol. D-Amino acid dehydrogenase (EC 1.4.99.1), encoded by WP_040542676.1.
- L-Asparagine + H2O → L-Aspartate + Ammonium in the cytosol. L-asparaginase (EC 3.5.1.38), no gene assigned.
- L-Aspartate + ATP + Ammonium → AMP + L-Asparagine + H+ + Diphosphate in the cytosol. Asparagine synthetase (EC 6.3.1.1), encoded by WP_019138152.1.